Cardiolipin Biosynthesis CL(i-16:0/17:0/i-19:0/20:0) (SMP0318074, PW323742)

Organism: Mus musculus
Category: Metabolite Pathway / Metabolic
Propagated by homology from PW239718

Reactions among these elements:
1. Dihydroxyacetone phosphate + NADH => Glycerol 3-phosphate + NAD; catalyst: Glycerol-3-phosphate dehydrogenase [NAD(+)], cytoplasmic (Gpd1)

Proteins:
Glycerol-3-phosphate dehydrogenase [NAD(+)], cytoplasmic (Gpd1, P13707); Glycerol-3-phosphate dehydrogenase [NAD(+)], cytoplasmic (Gpd1, Q5DTS5); 1-Acyl-sn-glycerol-3-phosphate acyltransferase epsilon (Agpat5, Q9D1E8); 1-acyl-sn-glycerol-3-phosphate acyltransferase epsilon (Agpat5, Q8CGN6); Phosphatidate cytidylyltransferase 2 (Cds2, Q99L43); Phosphatidate cytidylyltransferase 2 (Cds2, Q6NSU1); CDP-diacylglycerol--glycerol-3-phosphate 3-phosphatidyltransferase, mitochondrial (Pgs1, Q8BHF7); CDP-diacylglycerol--glycerol-3-phosphate 3-phosphatidyltransferase, mitochondrial (Pgs1, Q8R4R7); Phosphatidylglycerophosphatase and protein-tyrosine phosphatase 1 (Ptpmt1, Q66GT5); Phosphatidylglycerophosphatase and protein-tyrosine phosphatase 1 (Ptpmt1, Q9D622); Glycerol-3-phosphate acyltransferase; Cardiolipin synthase

Genes in the diagram:
Gpam, Crls1

Metabolites:
Coenzyme A; Cytidine monophosphate; Cytidine triphosphate; Dihydroxyacetone phosphate; Glycerol 3-phosphate; Heptadecanoyl-CoA; Hydrogen Ion; Isohexadecanoyl-CoA; NAD; NADH; PG(16:0/16:0); Phosphate; Pyrophosphate; Water

Summary:
Cardiolipin (CL) is an important component of the inner mitochondrial membrane where it constitutes about 20% of the total lipid composition. It is essential for the optimal function of numerous enzymes that are involved in mitochondrial energy metabolism (Wikipedia). Cardiolipin biosynthesis occurs mainly in the mitochondria, but there also exists an alternative synthesis route for CDP-diacylglycerol that takes place in the endoplasmic reticulum. This second route may supplement this pathway. All membrane-localized enzymes are coloured dark green in the image. First, dihydroxyacetone phosphate (or glycerone phosphate) from glycolysis is used by the cytosolic enzyme glycerol-3-phosphate dehydrogenase [NAD(+)] to synthesize sn-glycerol 3-phosphate. Second, the mitochondrial outer membrane enzyme glycerol-3-phosphate acyltransferase esterifies an acyl-group to the sn-1 position of sn-glycerol 3-phosphate to form 1-acyl-sn-glycerol 3-phosphate (lysophosphatidic acid or LPA). Third, the enzyme 1-acyl-sn-glycerol-3-phosphate acyltransferase converts LPA into phosphatidic acid (PA or 1,2-diacyl-sn-glycerol 3-phosphate) by esterifying an acyl-group to the sn-2 position of the glycerol backbone. PA is then transferred to the inner mitochondrial membrane to continue cardiolipin synthesis. Fourth, magnesium-dependent phosphatidate cytidylyltransferase catalyzes the conversion of PA into CDP-diacylglycerol. Fifth, CDP-diacylglycerol--glycerol-3-phosphate 3-phosphatidyltransferase synthesizes phosphatidylglycerophosphate (PGP). Sixth, phosphatidylglycerophosphatase and protein-tyrosine phosphatase dephosphorylates PGP to form phosphatidylglycerol (PG). Last, cardiolipin synthase catalyzes the synthesis of cardiolipin by transferring a phosphatidyl group from a second CDP-diacylglycerol to PG. It requires a divalent metal cation cofactor.

References:
PMID 3027100, PMID 3755721, PMID 3015943, PMID 1721057, PMID 16682971, PMID 16141072